A KEGG organism pathway
Organism: Corynebacterium pseudotuberculosis 42/02-A (Prokaryotes > Bacteria > Actinomycetota > Corynebacterium)
Genes are placed on KEGG's reference pathway by orthology. The organism may not use every step.

## Reaction sequence 1
(1) Carbamoyl phosphate + L-Ornithine => L-Citrulline. Carbamoyl phosphate + L-Ornithine <=> Orthophosphate + L-Citrulline (R01398, EC 2.1.3.3). Catalysed by ornithine carbamoyltransferase: argF (Cp4202_0944).
(2) L-Citrulline + L-Aspartate => N-(L-Arginino)succinate. ATP + L-Citrulline + L-Aspartate <=> AMP + Diphosphate + N-(L-Arginino)succinate (R01954, EC 6.3.4.5). Catalysed by argininosuccinate synthase: argG (Cp4202_0946).
(3) N-(L-Arginino)succinate => L-Arginine + Fumarate. N-(L-Arginino)succinate <=> Fumarate + L-Arginine (R01086, EC 4.3.2.1). Catalysed by argininosuccinate lyase: argH (Cp4202_0947).

## Reaction sequence 2 (genes listed for only part of it)
(1) Ammonia => L-Glutamine. ATP + L-Glutamate + Ammonia <=> ADP + Orthophosphate + L-Glutamine (R00253, EC 6.3.1.2). Catalysed by glutamine synthetase: glnA (Cp4202_1434), glnA2 (Cp4202_1473).
(2) L-Glutamine => Carbamoyl phosphate. 2 ATP + L-Glutamine + HCO3- + H2O <=> 2 ADP + Orthophosphate + L-Glutamate + Carbamoyl phosphate (R00575, EC 6.3.5.5). Catalysed by carbamoyl-phosphate synthase large subunit: carB (Cp4202_1120); carbamoyl-phosphate synthase small subunit: carA (Cp4202_1121).
(3) Carbamoyl phosphate => L-Citrulline. Reaction R01398 (argF), as in step 1 of reaction sequence 1.
(4) L-Citrulline => N-(L-Arginino)succinate. Reaction R01954 (argG), as in step 2 of reaction sequence 1.
(5) N-(L-Arginino)succinate => L-Arginine. Reaction R01086 (argH), as in step 3 of reaction sequence 1.
(6) L-Arginine => CO2 + Ammonia. Reaction R13308. No gene is listed for this step.

## Further reactions
* L-Glutamate => N-Acetyl-L-glutamate. Acetyl-CoA + L-Glutamate <=> CoA + N-Acetyl-L-glutamate (R00259, EC 2.3.1.1). Catalysed by N-acetylglutamate synthase: Cp4202_1814.
* N-Acetyl-L-glutamate => N-Acetyl-L-glutamate 5-phosphate. ATP + N-Acetyl-L-glutamate <=> ADP + N-Acetyl-L-glutamate 5-phosphate (R02649, EC 2.7.2.8). Catalysed by acetylglutamate kinase: argB (Cp4202_0942).
* N-Acetyl-L-glutamate 5-phosphate => N-Acetyl-L-glutamate 5-semialdehyde. N-Acetyl-L-glutamate 5-semialdehyde + Orthophosphate + NADP+ <=> N-Acetyl-L-glutamate 5-phosphate + NADPH + H+ (R03443, EC 1.2.1.38). Catalysed by N-acetyl-gamma-glutamyl-phosphate reductase: argC (Cp4202_0940).
* L-Glutamate <=> Ammonia. L-Glutamate + NADP+ + H2O <=> 2-Oxoglutarate + Ammonia + NADPH + H+ (R00248, EC 1.4.1.4). Catalysed by glutamate dehydrogenase (NADP+): gdh (Cp4202_1329).
* L-Glutamine => Ammonia. L-Glutamine + H2O <=> L-Glutamate + Ammonia (R00256, EC 3.5.1.2, 6.3.5.5). Catalysed by carbamoyl-phosphate synthase large subunit: carB; carbamoyl-phosphate synthase small subunit: carA; phosphoribosylformylglycinamidine synthase subunit PurQ / glutaminase: purQ (Cp4202_1718).
* Urea => Ammonia + HCO3-. Urea + 2 H2O <=> HCO3- + 2 Ammonia (R13420, EC 3.5.1.5). Catalysed by urease subunit alpha: ureC (Cp4202_1913); urease subunit beta: ureB (Cp4202_1914); urease subunit gamma: ureA (Cp4202_1915).
* 2-Oxoglutarate => L-Glutamate. L-Alanine + 2-Oxoglutarate <=> Pyruvate + L-Glutamate (R00258, EC 2.6.1.2). Catalysed by alanine-synthesizing transaminase: aspC (Cp4202_1918).

This pathway is Arginine biosynthesis - Corynebacterium pseudotuberculosis 42/02-A.
KEGG pathway cos00220
Class: Metabolism > Amino acid metabolism

## Modules complete in this genome
* Arginine biosynthesis, ornithine => arginine (M00844)
